Riboflavin metabolism in Borrelia crocidurae str. Achema
Subsystem of 1155096.3 (emmamglass/PATHGENN), a genome-scale metabolic model of Borrelia crocidurae str. Achema. It holds 3 reactions and 3 genes.
The model file names no subsystems; reactions are grouped by the subsystem or pathway that their identifiers have in BiGG, VMH, KEGG or MetaCyc, so a group may be only a fragment of its pathway.
The model names genes by KEGG entries, such as sbr:SY1_23010. These are probably homologs, not this organism's own genes.

reaction | equation | compartment | EC | gene rule | PMID
rxn32424_c: ATP:riboflavin 5'-phosphotransferase | Riboflavin + ATP <=> FMN + ADP | cytosol | 2.7.1.26 | sbr:SY1_23010 | -
rxn33129_c: ATP:FMN adenylyltransferase | ATP + FMN => FAD + PPi | cytosol | 2.7.7.2 | sbr:SY1_23010 | -
rxn31834_c: 5-amino-6-(5-phosphoribitylamino)uracil phosphatase | 5-Amino-6--5-phosphoribitylaminouracil + H2O => 4--1-D-Ribitylamino-5-aminouracil + Phosphate | cytosol | 3.1.3.-, 3.1.3.104 | fpei:C4N17_02790 or msy:MS53_0680 | -